One subsystem of PlantCoreMetabolism v1.3.0 (NAMlab/PlantEd), a genome-scale metabolic model of an organism or community that the file does not name: 3 reactions.

reaction | equation | compartment | EC | gene rule | PMID
CYSTATHIONINE-BETA-LYASE-RXN:Cystathionine β-lyase | L-CYSTATHIONINE + H2O -> AMMONIUM + HOMO-CYS + PYRUVATE | plastid | 4.4.1.8 | - | -
CYSTATHIONINE-BETA-LYASE-RXN:Cystathionine β-lyase | L-CYSTATHIONINE + H2O -> AMMONIUM + HOMO-CYS + PYRUVATE | plastid | 4.4.1.8 | - | -
CYSTATHIONINE-BETA-LYASE-RXN:Cystathionine β-lyase | L-CYSTATHIONINE + H2O -> AMMONIUM + HOMO-CYS + PYRUVATE | plastid | 4.4.1.8 | - | -

Subsystem: methioninebiosynthesisI, methioninebiosynthesisII, homocysteineandcysteineinterconversion